. (ModelSEED/MicrobiomeNotebooks): Purine metabolism
Organism: [Ruminococcus] lactaris ATCC 29176
49 reactions and 37 genes.
The model file names no subsystems; reactions are grouped by the subsystem or pathway that their identifiers have in BiGG, VMH, KEGG or MetaCyc, so a group may be only a fragment of its pathway.

- Phosphate + Inosine <-> HYXN + Ribose 1-phosphate in the cytosol. inosine:phosphate alpha-D-ribosyltransferase (EC 2.4.2.1, 2.4.2.15), encoded by DOLMEB_07155.
- PRPP + HYXN -> PPi + H+ + IMP in the cytosol. IMP:diphosphate phospho-D-ribosyltransferase (EC 2.4.2.8), encoded by DOLMEB_12040.
- GTP + L-Aspartate + IMP -> Phosphate + GDP + 2 H+ + Adenylosuccinate in the cytosol. IMP:L-aspartate ligase (GDP-forming) (EC 6.3.4.4), encoded by DOLMEB_04720.
- Adenylosuccinate <-> AMP + Fumarate in the cytosol. N6-(1,2-dicarboxyethyl)AMP AMP-lyase (fumarate-forming) (EC 4.3.2.2), encoded by DOLMEB_07470 or DOLMEB_07470.
- SAICAR <-> H+ + Fumarate + AICAR in the cytosol. 1-(5'-Phosphoribosyl)-5-amino-4-(N-succinocarboxamide)-imidazole AMP-lyase (EC 4.3.2.2), encoded by DOLMEB_07470.
- 10-Formyltetrahydrofolate + AICAR <-> Tetrahydrofolate + FAICAR in the cytosol. 10-Formyltetrahydrofolate:5'-phosphoribosyl-5-amino-4-imidazolecarboxamide formyltransferase (EC 2.1.2.3), encoded by DOLMEB_01740.
- 10-Formyltetrahydrofolate + GAR <-> H+ + Tetrahydrofolate + N-Formyl-GAR in the cytosol. 10-Formyltetrahydrofolate:5'-phosphoribosylglycinamide formyltransferase (EC 2.1.2.2), encoded by DOLMEB_10270.
- H2O + ATP + L-Glutamine + N-Formyl-GAR -> ADP + Phosphate + L-Glutamate + H+ + 5'-Phosphoribosylformylglycinamidine in the cytosol. 5'-Phosphoribosylformylglycinamide:L-glutamine amido-ligase (ADP-forming) (EC 6.3.5.3), encoded by DOLMEB_04580 and DOLMEB_04580.
- ATP + 5'-Phosphoribosylformylglycinamidine -> ADP + Phosphate + H+ + AIR in the cytosol. 2-(Formamido)-N1-(5-phosphoribosyl)acetamidine cyclo-ligase (ADP-forming) (EC 6.3.3.1), encoded by DOLMEB_10275.
- H2O + IMP <-> FAICAR in the cytosol. IMP 1,2-hydrolase (decyclizing) (EC 2.1.2.3, 3.5.4.10), encoded by DOLMEB_01735.
- H2O + NAD + IMP <-> NADH + H+ + XMP in the cytosol. IMP:NAD+ oxidoreductase (EC 1.1.1.205), encoded by DOLMEB_08955.
- H2O + ATP + L-Glutamine + XMP -> PPi + AMP + L-Glutamate + 3 H+ + GMP in the cytosol. Xanthosine-5'-phosphate:L-glutamine amido-ligase (AMP-forming) (EC 6.3.5.2), encoded by DOLMEB_00940 or DOLMEB_00940.
- ATP + H+ + GMP <-> ADP + GDP in the cytosol. ATP:GMP phosphotransferase (EC 2.7.4.8), encoded by DOLMEB_07085 or DOLMEB_12440 or DOLMEB_12440.
- Phosphate + Deoxyinosine <-> HYXN + deoxyribose-1-phosphate in the cytosol. Deoxyinosine:orthophosphate ribosyltransferase (EC 2.4.2.1, 2.4.2.4), encoded by DOLMEB_07155.
- Phosphate + Deoxyadenosine <-> Adenine + deoxyribose-1-phosphate in the cytosol. Deoxyadenosine:orthophosphate ribosyltransferase (EC 2.4.2.1), encoded by DOLMEB_07155.
- H2O + H+ + Adenine -> NH3 + HYXN in the cytosol. Adenine aminohydrolase (EC 3.5.4.2), encoded by DOLMEB_01500 or DOLMEB_01505.
- Phosphate + Adenosine <-> Adenine + Ribose 1-phosphate in the cytosol. Adenosine:phosphate alpha-D-ribosyltransferase (EC 2.4.2.1), encoded by DOLMEB_07155.
- Phosphate + Guanosine <-> Guanine + Ribose 1-phosphate in the cytosol. guanosine:phosphate alpha-D-ribosyltransferase (EC 2.4.2.1, 2.4.2.15), encoded by DOLMEB_07155.
- PRPP + Guanine -> PPi + H+ + GMP in the cytosol. GMP:diphosphate 5-phospho-alpha-D-ribosyltransferase (EC 2.4.2.22, 2.4.2.7, 2.4.2.8), encoded by DOLMEB_12040.
- Phosphate + Deoxyguanosine <-> Guanine + deoxyribose-1-phosphate in the cytosol. Deoxyguanosine:orthophosphate ribosyltransferase (EC 2.4.2.1, 2.4.2.4), encoded by DOLMEB_07155.
- Phosphate + Xanthosine <-> XAN + Ribose 1-phosphate in the cytosol. Xanthosine:orthophosphate ribosyltransferase (EC 2.4.2.-, 2.4.2.1), encoded by DOLMEB_07155.
- PRPP + XAN -> PPi + H+ + XMP in the cytosol. XMP:pyrophosphate phosphoribosyltransferase (EC 2.4.2.22, 2.4.2.8), encoded by DOLMEB_10685.
- H2O + XTP -> PPi + 2 H+ + XMP in the cytosol. XTP pyrophosphohydrolase (EC 3.6.1.-, 3.6.1.19, 3.6.1.66), encoded by DOLMEB_09605.
- H2O + Guanosine 3',5'-bis(diphosphate) -> PPi + GDP in the cytosol. guanosine-3',5'-bis(diphosphate) 3'-diphosphohydrolase (EC 3.1.7.2), encoded by DOLMEB_09280 or DOLMEB_11195.
- H2O + ITP -> PPi + 2 H+ + IMP in the cytosol. Inosine 5'-triphosphate pyrophosphohydrolase (EC 3.6.1.-, 3.6.1.19, 3.6.1.8), encoded by DOLMEB_09605.
- ATP + AMP + H+ <-> 2 ADP in the cytosol. ATP:AMP phosphotransferase (EC 2.7.4.3), encoded by DOLMEB_02065.
- GTP + trdrd -> H2O + dGTP + trdox in the cytosol. 2'-Deoxyguanosine 5'-triphosphate:oxydized-thioredoxin 2'-oxidoreductase (EC 1.17.4.2), encoded by DOLMEB_03925.
- Pyruvate + dGTP <-> Phosphoenolpyruvate + H+ + dGDP in the cytosol. dGTP:pyruvate 2-O-phosphotransferase (EC 2.7.1.40), encoded by DOLMEB_03985.
- Pyruvate + dATP <-> Phosphoenolpyruvate + H+ + dADP in the cytosol. dATP:pyruvate 2-O-phosphotransferase (EC 2.7.1.40), encoded by DOLMEB_03985.
- ATP + H+ + dAMP <-> ADP + dADP in the cytosol. ATP:dAMP phosphotransferase (EC 2.7.4.11, 2.7.4.3), encoded by DOLMEB_02065.
- ATP + H+ + dGMP <-> ADP + dGDP in the cytosol. ATP:(d)GMP phosphotransferase (EC 2.7.4.12, 2.7.4.8), encoded by DOLMEB_07085 or DOLMEB_12440.
- H2O + dGTP <-> Deoxyguanosine + Triphosphate in the cytosol. dGTP triphosphohydrolase (EC 3.1.5.1), encoded by DOLMEB_01420.
- H2O + L-Glutamine + PRPP -> PPi + L-Glutamate + H+ + 5-Phosphoribosylamine in the cytosol. 5-phosphoribosylamine:diphosphate phospho-alpha-D-ribosyltransferase (glutamate-amidating) (EC 2.4.2.14), encoded by DOLMEB_07475.
- ATP + Glycine + 5-Phosphoribosylamine -> ADP + Phosphate + H+ + GAR in the cytosol. 5-Phospho-D-ribosylamine:glycine ligase (ADP-forming) (EC 6.3.4.13), encoded by DOLMEB_10265.
- 5-phosphoribosyl-5-carboxyaminoimidazole <-> 5'-Phosphoribosyl-4-carboxy-5-aminoimidazole in the cytosol. 5-carboxyamino-1-(5-phospho-D-ribosyl)imidazole carboxymutase (EC 5.4.99.18), encoded by DOLMEB_10280.
- ATP + L-Aspartate + 5'-Phosphoribosyl-4-carboxy-5-aminoimidazole -> ADP + Phosphate + H+ + SAICAR in the cytosol. 1-(5-Phosphoribosyl)-5-amino-4-carboxyimidazole:L-aspartate ligase (ADP-forming) (EC 6.3.2.6), encoded by DOLMEB_00820.
- H2O + ADPribose -> AMP + 2 H+ + ribose-5-phosphate in the cytosol. ADPribose ribophosphohydrolase (EC 3.6.1.-, 3.6.1.13, 3.6.1.21), encoded by DOLMEB_02775 or DOLMEB_04705 or DOLMEB_07405.
- Pyruvate + GTP -> GDP + Phosphoenolpyruvate + H+ in the cytosol. GTP:pyruvate 2-O-phosphotransferase (EC 2.7.1.40), encoded by DOLMEB_03985.
- ATP + GTP -> AMP + 2 H+ + Guanosine 5'-triphosphate,3'-diphosphate in the cytosol. ATP:GTP 3'-diphosphotransferase (EC 2.7.6.5), encoded by DOLMEB_09280 or DOLMEB_11195 or DOLMEB_02215 or DOLMEB_03125 or DOLMEB_10255 or DOLMEB_11195.
- ATP -> PPi + H+ + cAMP in the cytosol. ATP diphosphate-lyase (cyclizing; 3',5'-cyclic-AMP-forming) (EC 4.6.1.1), encoded by DOLMEB_08250 or DOLMEB_08250.
- H2O + GTP -> Phosphate + GDP + H+ in the cytosol. GTP phosphohydrolase (vesicle-releasing) (EC 3.6.1.15, 3.6.1.5, 3.6.5.1), encoded by DOLMEB_09915.
- GDP + trdrd -> H2O + dGDP + trdox in the cytosol. 2'-Deoxyguanosine 5'-diphosphate:oxidized-thioredoxin 2'-oxidoreductase (EC 1.17.4.1), encoded by DOLMEB_10240.
- ATP + CO2 + NH3 <-> ADP + 2 H+ + Carbamoylphosphate in the cytosol. ATP:carbamate phosphotransferase (EC 2.7.2.2), encoded by DOLMEB_01630.
- H2O + dITP -> PPi + 2 H+ + dIMP in the cytosol. 2'-Deoxyinosine-5'-triphosphate pyrophosphohydrolase (EC 3.6.1.-, 3.6.1.19), encoded by DOLMEB_09605.
- ATP + trdrd -> H2O + dATP + trdox in the cytosol. 2'-Deoxyadenosine 5'-triphosphate:oxydized-thioredoxin 2'-oxidoreductase (EC 1.17.4.2), encoded by DOLMEB_03925.
- 5-Hydroxy-2-oxo-4-ureido-2,5-dihydro-1H-imidazole-5-carboxylate -> CO2 + (R)-Allantoin in the cytosol. rxn04457, no gene assigned.
- ATP + H2O -> ADP + Phosphate + H+ in the cytosol. ATP hydrolysis (EC 3.6.1.15, 3.6.1.3, 3.6.1.5), no gene assigned.
- Adenosine 3-5-bisphosphate + Sulfate + 2 H+ -> H2O + 3-phosphoadenylylsulfate in the cytosol. 3'-phosphoadenylyl-sulfate sulfohydrolase (EC 3.6.1.9, 3.6.2.2), no gene assigned.
- ATP + GDP -> ADP + GTP in the cytosol. ATP:GDP phosphotransferase (EC 2.7.4.6), no gene assigned.

Genes: DOLMEB_12040, DOLMEB_07155, DOLMEB_07470, DOLMEB_09605, DOLMEB_09280, DOLMEB_11195, DOLMEB_02065, DOLMEB_01500, DOLMEB_01505, DOLMEB_03985, DOLMEB_00940, DOLMEB_03925, DOLMEB_07475, DOLMEB_04720, DOLMEB_01420, DOLMEB_07085, DOLMEB_12440, DOLMEB_00820, DOLMEB_10685, DOLMEB_01735, DOLMEB_10280, DOLMEB_02775, DOLMEB_04705, DOLMEB_07405, DOLMEB_10265, DOLMEB_02215, DOLMEB_03125, DOLMEB_10255, DOLMEB_08250, DOLMEB_10275, DOLMEB_01740, DOLMEB_08955, DOLMEB_09915, DOLMEB_04580, DOLMEB_10240, DOLMEB_01630, DOLMEB_10270